map01200 in an organism or community that the file does not name
Subsystem of Bacteria_sp_5 (MetabioinfomicsLab/Sanguineti_2025_code), a genome-scale metabolic model of an organism or community that the file does not name. It holds 56 reactions and 27 genes.

1. ATP:acetate phosphotransferase (rxn00225_c0), EC 2.7.2.1
   ATP + Acetate <=> ADP + Acetylphosphate  (cytosol)
   Genes: mca_mca_bin_89263_contig_45777_1772_603 or mca_mca_bin_89263_contig_92756_1398_2390
   KEGG R00315; MetaNetX MNXR95269

2. acetyl-CoA:phosphate acetyltransferase (rxn00173_c0), EC 2.3.1.8
   Phosphate + Acetyl-CoA <=> CoA + Acetylphosphate  (cytosol)
   Genes: mca_mca_bin_89263_contig_92756_328_1317
   KEGG R00230; MetaNetX MNXR103319

3. (S)-malate:NAD+ oxidoreductase (rxn00248_c0), EC 1.1.1.37
   NAD + L-Malate <=> H+ + NADH + Oxaloacetate  (cytosol)
   Genes: mca_mca_bin_89263_contig_106570_1203_2141 or mca_mca_bin_89263_contig_47226_963_1
   KEGG R00342; MetaNetX MNXR101439

4. Glycolate:oxygen 2-oxidoreductase (rxn00333_c0), EC 1.1.3.15, 1.1.3.1
   O2 + Glycolate => H2O2 + Glyoxalate  (cytosol)
   Genes: mca_mca_bin_89263_contig_102825_1976_3103
   KEGG R00475; MetaNetX MNXR100338

5. D-4-Hydroxy-2-oxoglutarate glyoxylate-lyase (rxn15044_c0), EC 4.1.2.14
   (2R)-2-hydroxy-4-oxopentanedioate <=> Pyruvate + Glyoxalate  (cytosol)
   Genes: mca_mca_bin_89263_contig_114312_2_949

6. pyruvate:thiamin diphosphate acetaldehydetransferase (decarboxylating) (rxn00011_c0), EC 1.2.4.1
   H+ + Pyruvate + TPP => CO2 + 2-Hydroxyethyl-ThPP  (cytosol)
   Genes: mca_mca_bin_89263_contig_126434_1730_777
   KEGG R00014; MetaNetX MNXR102428

7. 2-(alpha-Hydroxyethyl)thiamine diphosphate:lipoamide (rxn02342_c0), EC 1.2.4.1
   2-Hydroxyethyl-ThPP + Lipoamide <=> TPP + S-Acetyldihydrolipoamide  (cytosol)
   Genes: mca_mca_bin_89263_contig_126434_1730_777

8. pyruvate:NAD+ 2-oxidoreductase (CoA-acetylating) (rxn00154_c0), EC 1.2.4.1
   Pyruvate + NAD + CoA => CO2 + NADH + Acetyl-CoA  (cytosol)
   Genes: mca_mca_bin_89263_contig_126434_1730_777
   KEGG R00209; MetaNetX MNXR102425

9. pyruvate ferredoxin oxidoreductase (rxn05938_c0), EC 1.2.7.1, 1.2.7.2
   H+ + CO2 + Acetyl-CoA + 2 Reducedferredoxin <=> Pyruvate + CoA + 2 Oxidizedferredoxin  (cytosol)
   Genes: mca_mca_bin_89263_contig_136503_1216_2

10. 2-dehydro-3-deoxy-D-galactonate-6-phosphate D-glyceraldehyde-3-phosphate-lyase (pyruvate-forming) (rxn00783_c0), EC 4.1.2.14
   2-Dehydro-3-deoxy-D-galactonate 6-phosphate <=> Pyruvate + Glyceraldehyde3-phosphate  (cytosol)
   Genes: mca_mca_bin_89263_contig_114312_2_949 or mca_mca_bin_89263_contig_116755_739_1896
   KEGG R01064; MetaNetX MNXR97220

11. pyruvate:[dihydrolipoyllysine-residue acetyltransferase]-lipoyllysine 2-oxidoreductase (decarboxylating, acceptor-acetylating) (rxn01242_c0), EC 1.2.4.1
   H+ + Pyruvate + Lipoamide => CO2 + S-Acetyldihydrolipoamide  (cytosol)
   Genes: mca_mca_bin_89263_contig_126434_1730_777

12. 2-dehydro-3-deoxy-D-gluconate-6-phosphate D-glyceraldehyde-3-phosphate-lyase (rxn03884_c0), EC 4.1.2.14
   2-Keto-3-deoxy-6-phosphogluconate <=> Pyruvate + Glyceraldehyde3-phosphate  (cytosol)
   Genes: mca_mca_bin_89263_contig_114312_2_949
   KEGG R05605; MetaNetX MNXR97897

13. PDH2 (rxn10951_c0), EC 1.2.7.1, 1.2.7.2
   2 H+ + Pyruvate + CoA + FMN => CO2 + Acetyl-CoA + FMNH2  (cytosol)
   Genes: mca_mca_bin_89263_contig_136503_1216_2

14. D-glyceraldehyde-3-phosphate aldose-ketose-isomerase (rxn00747_c0), EC 5.3.1.1
   Glyceraldehyde3-phosphate <=> Glycerone-phosphate  (cytosol)
   Genes: mca_mca_bin_89263_contig_71911_12_755
   KEGG R01015; MetaNetX MNXR104918

15. D-fructose-1,6-bisphosphate D-glyceraldehyde-3-phosphate-lyase (glycerone-phosphate-forming) (rxn00786_c0), EC 4.1.2.13, 4.1.2.7
   D-fructose-1,6-bisphosphate <=> Glyceraldehyde3-phosphate + Glycerone-phosphate  (cytosol)
   Genes: mca_mca_bin_89263_contig_86435_468_1517
   KEGG R01068; MetaNetX MNXR99459

16. Sedoheptulose 1,7-bisphosphate D-glyceraldehyde-3-phosphate-lyase (rxn01334_c0), EC 4.1.2.13, 4.1.2.7
   Sedoheptulose 1,7-bisphosphate <=> Glycerone-phosphate + D-Erythrose4-phosphate  (cytosol)
   Genes: mca_mca_bin_89263_contig_86435_468_1517
   KEGG R01829; MetaNetX MNXR99461

17. D-Fructose 1-phosphate D-glyceraldehyde-3-phosphate-lyase (rxn01870_c0), EC 4.1.2.13, 4.1.2.7
   D-fructose-1-phosphate <=> Glycerone-phosphate + D-Glyceraldehyde  (cytosol)
   Genes: mca_mca_bin_89263_contig_86435_468_1517
   KEGG R02568; MetaNetX MNXR99460

18. beta-D-fructose-1,6-bisphosphate D-glyceraldehyde-3-phosphate-lyase (glycerone-phosphate-forming) (rxn15116_c0), EC 4.1.2.13, 4.1.2.7
   1,6-di-O-phosphonato-beta-D-fructofuranose <=> Glyceraldehyde3-phosphate + Glycerone-phosphate  (cytosol)
   Genes: mca_mca_bin_89263_contig_86435_468_1517

19. 2-oxobutanoate:ferredoxin 2-oxidoreductase (CoA-propionylating) (rxn05940_c0), EC 1.2.7.1, 1.2.7.2
   CoA + 2-Oxobutyrate + 2 Oxidizedferredoxin => H+ + CO2 + 2 Reducedferredoxin + Propionyl-CoA  (cytosol)
   Genes: mca_mca_bin_89263_contig_136503_1216_2 and mca_mca_bin_89263_contig_138312_1075_2877

20. Formylmethanofuran:(acceptor) oxidoreductase (rxn06294_c0), EC 1.2.99.5
   H+ + CO2 + 2 Reducedferredoxin + Methanofuran => H2O + 2 Oxidizedferredoxin + Formylmethanofuran  (cytosol)
   Genes: mca_mca_bin_89263_contig_126909_3131_2406

21. 2-phospho-D-glycerate hydro-lyase (phosphoenolpyruvate-forming) (rxn00459_c0), EC 4.2.1.11
   2-Phospho-D-glycerate <=> H2O + Phosphoenolpyruvate  (cytosol)
   Genes: mca_mca_bin_89263_contig_77575_2934_3548
   KEGG R00658; MetaNetX MNXR97932

22. Glycolate:NAD+ oxidoreductase (rxn00512_c0), EC 1.1.1.29
   NAD + Glycolate => H+ + NADH + Glyoxalate  (cytosol)
   Genes: mca_mca_bin_89263_contig_165578_1422_514
   KEGG R00717; MetaNetX MNXR100331

23. ATP:D-fructose-6-phosphate 1-phosphotransferase (rxn00545_c0), EC 2.7.1.11
   ATP + D-fructose-6-phosphate => H+ + ADP + D-fructose-1,6-bisphosphate  (cytosol)
   Genes: mca_mca_bin_89263_contig_21602_49_1221
   KEGG R00756; MetaNetX MNXR106666

24. CTP:D-fructose-6-phosphate 1-phosphotransferase (rxn00554_c0), EC 2.7.1.11
   CTP + D-fructose-6-phosphate => H+ + D-fructose-1,6-bisphosphate + CDP  (cytosol)
   Genes: mca_mca_bin_89263_contig_21602_49_1221
   KEGG R00767; MetaNetX MNXR106674

25. UTP:D-fructose-6-phosphate 1-phosphotransferase (rxn00556_c0), EC 2.7.1.11
   UTP + D-fructose-6-phosphate => H+ + UDP + D-fructose-1,6-bisphosphate  (cytosol)
   Genes: mca_mca_bin_89263_contig_21602_49_1221
   KEGG R00769; MetaNetX MNXR106676

26. ITP:D-fructose-6-phosphate 1-phosphotransferase (rxn00557_c0), EC 2.7.1.11
   D-fructose-6-phosphate + ITP => H+ + D-fructose-1,6-bisphosphate + IDP  (cytosol)
   Genes: mca_mca_bin_89263_contig_21602_49_1221
   KEGG R00770; MetaNetX MNXR106677

27. (S)-malate hydro-lyase (fumarate-forming) (rxn00799_c0), EC 4.2.1.2
   L-Malate <=> H2O + Fumarate  (cytosol)
   Genes: mca_mca_bin_89263_contig_146829_1779_394
   KEGG R01082; MetaNetX MNXR99705

28. glycine synthase (rxn00908_c0), EC 2.1.2.10
   NAD + Glycine + Tetrahydrofolate => CO2 + NH3 + NADH + 5-10-Methylenetetrahydrofolate  (cytosol)
   Genes: mca_mca_bin_89263_contig_136031_1851_2888
   KEGG R01221; MetaNetX MNXR100330

29. citrate hydroxymutase (rxn00973_c0), EC 4.2.1.3, 4.2.1.4
   Citrate <=> Isocitrate  (cytosol)
   KEGG R01324; MetaNetX MNXR95384

30. Isocitrate:NAD+ oxidoreductase (decarboxylating) (rxn00505_c0), EC 1.1.1.286, 1.1.1.41
   NAD + Isocitrate => CO2 + NADH + 2-Oxoglutarate  (cytosol)
   Genes: (mca_mca_bin_89263_contig_106570_1_927 or mca_mca_bin_89263_contig_47226_963_64) and mca_mca_bin_89263_contig_74172_82_933
   KEGG R00709; MetaNetX MNXR100782

31. isocitrate hydro-lyase (cis-aconitate-forming) (rxn01388_c0), EC 4.2.1.3, 4.2.1.4
   Isocitrate <=> H2O + cis-Aconitate  (cytosol)
   KEGG R01900; MetaNetX MNXR95387

32. citrate hydro-lyase (cis-aconitate-forming) (rxn00974_c0), EC 4.2.1.3, 4.2.1.4
   Citrate <=> H2O + cis-Aconitate  (cytosol)
   KEGG R01325; MetaNetX MNXR95386

33. isocitrate hydro-lyase (cis-aconitate-forming) (rxn15280_c0), EC 4.2.1.3, 4.2.1.4
   D-threo-Isocitric acid <=> H2O + cis-Aconitate  (cytosol)

34. isocitrate hydro-lyase (cis-aconitate-forming) (rxn15281_c0), EC 4.2.1.3, 4.2.1.4
   D-erythro-Isocitric acid <=> H2O + cis-Aconitate  (cytosol)

35. D-Glycerate:NAD+ 2-oxidoreductase (rxn01011_c0), EC 1.1.1.29
   NAD + Glycerate <=> H+ + NADH + Hydroxypyruvate  (cytosol)
   Genes: mca_mca_bin_89263_contig_165578_1422_514
   KEGG R01388; MetaNetX MNXR100325

36. 2-Phospho-D-glycerate 2,3-phosphomutase (rxn01106_c0), EC 5.4.2.1, 2.7.5.3
   2-Phospho-D-glycerate <=> 3-Phosphoglycerate  (cytosol)
   Genes: mca_mca_bin_89263_contig_141944_1043_3
   KEGG R01518; MetaNetX MNXR102547

37. ATP:3-phospho-D-glycerate 1-phosphotransferase (rxn01100_c0), EC 2.7.2.3
   ATP + 3-Phosphoglycerate <=> ADP + 1,3-Bisphospho-D-glycerate  (cytosol)
   Genes: mca_mca_bin_89263_contig_69029_777_1958
   KEGG R01512; MetaNetX MNXR102538

38. ATP:Sedoheptulose 7-phosphate 1-phosphotransferase (rxn01343_c0), EC 2.7.1.11
   ATP + Sedoheptulose7-phosphate => H+ + ADP + Sedoheptulose 1,7-bisphosphate  (cytosol)
   Genes: mca_mca_bin_89263_contig_21602_49_1221
   KEGG R01843; MetaNetX MNXR102510

39. CTP:Sedoheptulose 7-phosphate 1-phosphotransferase (rxn01346_c0), EC 2.7.1.11
   CTP + Sedoheptulose7-phosphate => H+ + CDP + Sedoheptulose 1,7-bisphosphate  (cytosol)
   Genes: mca_mca_bin_89263_contig_21602_49_1221

40. UTP:Sedoheptulose 7-phosphate 1-phosphotransferase (rxn01347_c0), EC 2.7.1.11
   UTP + Sedoheptulose7-phosphate => H+ + UDP + Sedoheptulose 1,7-bisphosphate  (cytosol)
   Genes: mca_mca_bin_89263_contig_21602_49_1221

41. ITP:Sedoheptulose 7-phosphate 1-phosphotransferase (rxn01348_c0), EC 2.7.1.11
   ITP + Sedoheptulose7-phosphate => H+ + IDP + Sedoheptulose 1,7-bisphosphate  (cytosol)
   Genes: mca_mca_bin_89263_contig_21602_49_1221

42. (1R,2S)-1-hydroxybutane-1,2,4-tricarboxylate:NAD+ oxidoreductase (decarboxylating) (rxn01419_c0), EC 1.1.1.87, 1.1.1.155
   NAD + Homoisocitrate => CO2 + NADH + 2-Oxoadipate  (cytosol)
   Genes: mca_mca_bin_89263_contig_74172_70_933
   KEGG R01934; MetaNetX MNXR107239

43. ATP:D-tagatose-6-phosphate 1-phosphotransferase (rxn02314_c0), EC 2.7.1.11
   ATP + D-Tagatose 6-phosphate => H+ + ADP + D-Tagatose 1,6-biphosphate  (cytosol)
   Genes: mca_mca_bin_89263_contig_21602_49_1221
   KEGG R03236; MetaNetX MNXR102509

44. CTP:D-Tagatose 6-phosphate 1-phosphotransferase (rxn02315_c0), EC 2.7.1.11
   CTP + D-Tagatose 6-phosphate => H+ + CDP + D-Tagatose 1,6-biphosphate  (cytosol)
   Genes: mca_mca_bin_89263_contig_21602_49_1221
   KEGG R03237; MetaNetX MNXR108039

45. UTP:D-Tagatose 6-phosphate 1-phosphotransferase (rxn02316_c0), EC 2.7.1.11
   UTP + D-Tagatose 6-phosphate => H+ + UDP + D-Tagatose 1,6-biphosphate  (cytosol)
   Genes: mca_mca_bin_89263_contig_21602_49_1221
   KEGG R03238; MetaNetX MNXR108040

46. ITP:D-Tagatose 6-phosphate 1-phosphotransferase (rxn02317_c0), EC 2.7.1.11
   ITP + D-Tagatose 6-phosphate => H+ + IDP + D-Tagatose 1,6-biphosphate  (cytosol)
   Genes: mca_mca_bin_89263_contig_21602_49_1221
   KEGG R03239; MetaNetX MNXR108041

47. 3-Phospho-D-erythronate hydro-lyase (rxn02936_c0), EC 4.2.1.11
   3-Phospho-D-erythronate <=> H2O + Phosphoenol-4-deoxy-3-tetrulosonate  (cytosol)
   Genes: mca_mca_bin_89263_contig_77575_2934_3548
   KEGG R04206; MetaNetX MNXR108733

48. Coenzyme B:coenzyme M:methanophenazine oxidoreductase (rxn03126_c0), EC 1.8.98.1
   H+ + CoM-S-S-CoB + Dihydromethanophenazine => CoM + HTP + Methanophenazine  (cytosol)
   Genes: mca_mca_bin_89263_contig_164077_661_1560 and mca_mca_bin_89263_contig_31074_260_1933
   KEGG R04540; MetaNetX MNXR108955

49. Coenzyme B:coenzyme M:methanophenazine oxidoreductase (chemiosmosis) (rxn90058_c0), EC 1.8.98.1
   3 H+ [cytosol] + CoM-S-S-CoB [cytosol] + Dihydromethanophenazine [cytosol] <=> CoM [cytosol] + HTP [cytosol] + Methanophenazine [cytosol] + 2 H+ [extracellular space]
   Genes: mca_mca_bin_89263_contig_164077_661_1560 and mca_mca_bin_89263_contig_31074_260_1933

50. (S)-2-Hydroxy-acid:oxygen 2-oxidoreductase (rxn05979_c0), EC 1.1.3.15, 1.1.3.1
   O2 + (S)-2-Hydroxyacid => H2O2 + 2-Oxo acid  (cytosol)
   Genes: mca_mca_bin_89263_contig_102825_1976_3103
   KEGG R01341; MetaNetX MNXR106935

51. CTP:D-fructose-6-phosphate 1-phosphotransferase (rxn15063_c0), EC 2.7.1.11
   CTP + 6-O-phosphonato-beta-D-fructofuranose => H+ + CDP + 1,6-di-O-phosphonato-beta-D-fructofuranose  (cytosol)
   Genes: mca_mca_bin_89263_contig_21602_49_1221

52. UTP:D-fructose-6-phosphate 1-phosphotransferase (rxn15065_c0), EC 2.7.1.11
   UTP + 6-O-phosphonato-beta-D-fructofuranose => H+ + UDP + 1,6-di-O-phosphonato-beta-D-fructofuranose  (cytosol)
   Genes: mca_mca_bin_89263_contig_21602_49_1221

53. ITP:D-fructose-6-phosphate 1-phosphotransferase (rxn15066_c0), EC 2.7.1.11
   ITP + 6-O-phosphonato-beta-D-fructofuranose => H+ + IDP + 1,6-di-O-phosphonato-beta-D-fructofuranose  (cytosol)
   Genes: mca_mca_bin_89263_contig_21602_49_1221

54. citrate hydroxymutase (rxn15171_c0), EC 4.2.1.3, 4.2.1.4
   Citrate <=> D-threo-Isocitric acid  (cytosol)

55. citrate hydroxymutase (rxn15172_c0), EC 4.2.1.3, 4.2.1.4
   Citrate <=> D-erythro-Isocitric acid  (cytosol)

56. ATP:D-fructose-6-phosphate 1-phosphotransferase (rxn15493_c0), EC 2.7.1.11
   ATP + 6-O-phosphonato-beta-D-fructofuranose => H+ + ADP + 1,6-di-O-phosphonato-beta-D-fructofuranose  (cytosol)
   Genes: mca_mca_bin_89263_contig_21602_49_1221